One subsystem of Path2Models BMID000000140307, a genome-scale metabolic model of Streptococcus pneumoniae (strain ATCC BAA-255 / R6): 18 reactions and 25 genes.
The model assigns no subsystems; reactions are grouped by the KEGG pathway of their KEGG reaction, so a group may be only a fragment of its pathway. Arrows are two-way because the pipeline did not curate directions.

- H(+) + 2 pyruvate <=> CO(2) + 2-acetyllactate in the intracellular. pyruvate:pyruvate acetaldehydetransferase (decarboxylating) (EC 2.2.1.6, 4.1.3.18), encoded by spr0401 or spr0402 or MetaCyc_GJC8_409_MONOMER or MetaCyc_GJC8_410_MONOMER.
- H(+) + 2-acetyllactate + NADPH <=> NADP(+) + 2,3-dihydroxy-3-methylbutanoate in the intracellular. 2,3-Dihydroxy-3-methylbutanoate:NADP+ oxidoreductase (isomerizing) (EC 1.1.1.86), encoded by spr0403 or MetaCyc_GJC8_411_MONOMER.
- 2,3-dihydroxy-3-methylbutanoate <=> H2O + 3-methyl-2-oxobutanoate in the intracellular. 2,3-Dihydroxy-3-methylbutanoate hydro-lyase (EC 4.2.1.9), encoded by spr1935 or MetaCyc_GJC8_2001_MONOMER.
- 3-methyl-2-oxobutanoate + L-glutamate <=> L-valine zwitterion + 2-oxoglutarate in the intracellular. L-Valine:2-oxoglutarate aminotransferase (EC 2.6.1.42, 2.6.1.6), encoded by spr0758 or spr1808 or MetaCyc_GJC8_765_MONOMER.
- H(+) + uracil + NADPH <=> NADP(+) + 5,6-dihydrouracil in the intracellular. 5,6-Dihydrouracil:NADP+ oxidoreductase (EC 1.3.1.1, 1.3.1.2), no gene assigned.
- H2O + 5,6-dihydrouracil <=> H(+) + N-carbamoyl-beta-alaninate in the intracellular. 5,6-Dihydrouracil amidohydrolase (EC 3.5.2.2), encoded by MetaCyc_GJC8_1065_MONOMER.
- 2 H(+) + H2O + N-carbamoyl-beta-alaninate <=> CO(2) + beta-alanine zwitterion + NH4(+) in the intracellular. N-Carbamoyl-beta-alanine amidohydrolase (EC 3.5.1.6), encoded by MetaCyc_GJC8_834_MONOMER.
- H(+) + N-[(R)-4-phosphonatopantothenoyl]-L-cysteinate <=> CO(2) + D-pantetheine 4'-phosphate in the intracellular. N-[(R)-4'-Phosphopantothenoyl]-L-cysteine carboxy-lyase (EC 4.1.1.36), encoded by spr1111 or MetaCyc_GJC8_1122_MONOMER.
- H(+) + D-pantetheine 4'-phosphate + ADP <=> pantetheine + ATP in the intracellular. ATP:pantothenate 4'-phosphotransferase (EC 2.7.1.33, 2.7.1.34), encoded by spr0741.
- H(+) + ATP + D-pantetheine 4'-phosphate <=> diphosphate(3-) + 3'-dephospho-CoA(2-) in the intracellular. ATP:pantetheine-4'-phosphate adenylyltransferase (EC 2.7.7.3), encoded by spr1783 or MetaCyc_GJC8_1820_MONOMER.
- H(+) + CoA + ADP <=> ATP + 3'-dephospho-CoA(2-) in the intracellular. ATP:dephospho-CoA 3'-phosphotransferase (EC 2.7.1.24), encoded by spr0873 or MetaCyc_GJC8_884_MONOMER.
- H2O + 3'-dephospho-CoA(2-) <=> 2 H(+) + AMP + D-pantetheine 4'-phosphate in the intracellular. Dephospho-CoA nucleotidohydrolase (EC 3.6.1.9), encoded by spr1783.
- H2O + holo-[acyl-carrier protein] <=> apo-[acyl-carrier protein] + D-pantetheine 4'-phosphate in the intracellular. [Acyl-carrier-protein] 4'-pantetheine-phosphohydrolase (EC 3.1.4.14), no gene assigned.
- CoA + apo-[acyl-carrier protein] <=> adenosine 3',5'-bisphosphate + holo-[acyl-carrier protein] in the intracellular. CoA:apo-[acyl-carrier-protein] pantetheinephosphotransferase (EC 2.7.8.-, 2.7.8.7), encoded by spr1541 or MetaCyc_GJC8_1555_MONOMER.
- H(+) + diphosphate(3-) + AMP + N-[(R)-4-phosphonatopantothenoyl]-L-cysteinate <=> ATP + (R)-4'-phosphopantothenate + L-cysteine zwitterion in the intracellular. (R)-4'-Phosphopantothenate:L-cysteine ligase (EC 6.3.2.5), encoded by spr1110.
- (R)-4'-phosphopantothenate + L-cysteine zwitterion + CTP(3-) <=> H(+) + diphosphate(3-) + CMP + N-[(R)-4-phosphonatopantothenoyl]-L-cysteinate in the intracellular. (R)-4'-Phosphopantothenate:L-cysteine ligase (EC 6.3.2.5), encoded by spr1110 or MetaCyc_GJC8_1121_MONOMER.
- H(+) + N-[(R)-4-phosphonatopantothenoyl]-L-cysteinate + ADP <=> ATP + N-[(R)-pantothenoyl]-L-cysteinate in the intracellular. ATP:pantothenate 4'-phosphotransferase (EC 2.7.1.33), encoded by spr0741.
- H(+) + (R)-4'-phosphopantothenate + ADP <=> ATP + (R)-pantothenate in the intracellular. ATP:pantothenate 4'-phosphotransferase (EC 2.7.1.33), encoded by spr0741 or MetaCyc_GJC8_748_MONOMER.

Genes: spr0758, spr1808, MetaCyc_GJC8_765_MONOMER, spr1935, MetaCyc_GJC8_2001_MONOMER, spr0401, spr0402, MetaCyc_GJC8_409_MONOMER, MetaCyc_GJC8_410_MONOMER, spr0873, MetaCyc_GJC8_884_MONOMER, spr1541, MetaCyc_GJC8_1555_MONOMER, spr0741, spr1111, MetaCyc_GJC8_1122_MONOMER, spr1110, MetaCyc_GJC8_1121_MONOMER, MetaCyc_GJC8_748_MONOMER, spr0403, MetaCyc_GJC8_411_MONOMER, spr1783, MetaCyc_GJC8_1820_MONOMER, MetaCyc_GJC8_1065_MONOMER, MetaCyc_GJC8_834_MONOMER

Subsystem: Pantothenate and CoA biosynthesis